Organism: Saccharomyces cerevisiae
Category: Metabolite Pathway / Metabolic

## Reactions and transport
1. Hydrogen Ion + Glycerone phosphate + NADPH => NADP + Glycerol 3-phosphate
2. (2E)-Hexadecenoyl-CoA + Glycerol 3-phosphate => Coenzyme A + 1-palmitoylglycerol 3-phosphate; catalysed by Glycerol-3-phosphate O-acyltransferase (GPT2, SCT1)
3. Palmityl-CoA + 1-palmitoylglycerol 3-phosphate => Coenzyme A + PA(10:0/12:0); catalysed by oleoyl-CoA: lysophosphatidate acyltransferase (LOA1, ALE1, TGL4, SLC1, TGL5)
4. Transport: PA(10:0/12:0) [Endoplasmic Reticulum] => PA(10:0/12:0) [Mitochondrial Outer Membrane]; transporter: ERMES COMPLEX (MMM1, MDM12, MDM10, MDM34)
5. Transport: PA(10:0/12:0) [Mitochondrial Outer Membrane] => PA(10:0/12:0) [Inner Membrane]; transporter: Ups1/Mdm35p heterodimer (UPS1, MDM35)
6. PA(10:0/12:0) + Cytidine triphosphate + Hydrogen Ion => CDP-DG(10:0/12:0) + Pyrophosphate; catalysed by Phosphatidate cytidylyltransferase (CDS1, TAM41); EC 2.7.7.41
7. CDP-DG(10:0/12:0) + Glycerol 3-phosphate => Cytidine monophosphate + PGP(16:0/16:0) + Hydrogen Ion; catalysed by CDP-diacylglycerol--glycerol-3-phosphate 3-phosphatidyltransferase (PGS1); EC 2.7.8.5
8. Water + PGP(16:0/16:0) => PG(16:0/16:0) + Phosphate; catalysed by Phosphatidylglycerophosphatase GEP4, mitochondrial (GEP4); EC 3.1.3.27
9. PG(16:0/16:0) + CDP-DG(20:1(11Z)/26:1(9Z)) => Cytidine monophosphate + Hydrogen Ion + CL(10:0/12:0/20:1(11Z)/26:1(9Z)); catalysed by Cardiolipin synthase (CMP-forming) (CRD1); EC 2.7.8.41
10. CL(10:0/12:0/20:1(11Z)/26:1(9Z)) => CL(10:0/12:0/20:1(11Z)/26:1(9Z)) (the change is not specified)
11. CL(10:0/12:0/20:1(11Z)/26:1(9Z)) => 1-MLCL(0:0/16:0/16:0/16:0); catalysed by lipase Cldp1 (CENPK1137D_3078)
12. 1-MLCL(0:0/16:0/16:0/16:0) => 2-MLCL(10:0/12:0/20:1(11Z)/0:0)
13. 2-MLCL(10:0/12:0/20:1(11Z)/0:0) => 2-MLCL(10:0/12:0/20:1(11Z)/0:0) (the change is not specified)
14. 2-MLCL(10:0/12:0/20:1(11Z)/0:0) => CL(10:0/12:0/20:1(11Z)/26:1(9Z)); catalysed by transacylase Taz1p (CENPK1137D_1833)

## Proteins
Glycerol-3-phosphate O-acyltransferase 2 (GPT2, P36148); Glycerol-3-phosphate O-acyltransferase 1 (SCT1, P32784); acyl-CoA:lyso-phospholipid acyltransferase (ALE1, Q08548); Probable 1-acyl-sn-glycerol-3-phosphate acyltransferase (SLC1, P33333); Lipase 4 (TGL4, P36165); Lysophosphatidic acid:oleoyl-CoA acyltransferase 1 (LOA1, Q06508); Lipase 5 (TGL5, Q12043); CDP-diacylglycerol--glycerol-3-phosphate 3-phosphatidyltransferase (PGS1, P25578); Phosphatidate cytidylyltransferase, mitochondrial (TAM41, P53230); Phosphatidylglycerophosphatase GEP4, mitochondrial (GEP4, P38812); Protein UPS1, mitochondrial (UPS1, Q05776); Mitochondrial distribution and morphology protein 34 (MDM34, P53083); Phosphatidate cytidylyltransferase (CDS1, P38221); Mitochondrial distribution and morphology protein 35 (MDM35, O60200); Maintenance of mitochondrial morphology protein 1 (MMM1, P41800); Mitochondrial distribution and morphology protein 10 (MDM10, P18409); Mitochondrial distribution and morphology protein 12 (MDM12, Q92328); Cardiolipin synthase (CMP-forming) (CRD1, Q07560); lipase Cldp1 (CENPK1137D_3078, N1P9W4); transacylase Taz1p (CENPK1137D_1833, N1NWI7)

## Metabolites
(2E)-Hexadecenoyl-CoA; 1-MLCL(0:0/16:0/16:0/16:0); 1-palmitoylglycerol 3-phosphate; 2-MLCL(10:0/12:0/20:1(11Z)/0:0); CDP-DG(10:0/12:0); CDP-DG(20:1(11Z)/26:1(9Z)); CL(10:0/12:0/20:1(11Z)/26:1(9Z)); Coenzyme A; Cytidine monophosphate; Cytidine triphosphate; Glycerol 3-phosphate; Glycerone phosphate; Hydrogen Ion; NADP; NADPH; PA(10:0/12:0); PG(16:0/16:0); PGP(16:0/16:0); Palmityl-CoA; Phosphate; Pyrophosphate; Water

## Summary
The biosynthesis of cardiolipin (CL) begins in the endoplasmic reticulum. Glycerone phosphate interacts with an NADPH resulting in the release of NADP and glycerol 3-phosphate. Glycerol 3-phosphate reacts with glycerol-3-phosphate O-acyltransferase resulting in the release of 1-acyl-sn-glycerol 3-phosphate (lysophosphatidic acid or LysoPA). The resulting compound reacts with an acyl-CoA via lysophosphatidate acyltransferase, resulting in the release of a phosphatidic acid (PA or 1,2-diacyl-sn-glycerol 3-phosphate). Phosphatidic acid is transported to the mitochondrial outer membrane. Once in, it gets transported into the mitochondrial inner membrane. The phosphatidic acid reacts with cytidine triphosphate through a phosphatidate cytidyltransferase resulting in the release of a CDP-diacylglycerol (CDP-DG). The resulting compound reacts with a glycerol 3-phosphate through a CDP-diacylglycerol-glycerol-3-phosphate 3-phosphatidyltransferase resulting in the release of cytidine monophosphate and phosphatidylglycerophosphate (PGP). PGP reacts with phosphatidylglycerophosphatase GEP4 resulting in the release of phosphatidylglycerol (PG). PG reacts with a CDP-DG through a cardiolipin synthase resulting in the release of CL and cytidine monophosphate. Cardiolipin remodelling begins with the removal of an acyl chain to form 1-monolysocardiolipin (1-MLCL) via the lipase Cld1p. This is followed by the enzyme Taz1p transferring an acyl chain from a phospholipid (e.g. phosphatidylcholine) to reform cardiolipin.

## References
PMID 8196651, PMID 7961476, PMID 15210723, PMID 7476212, PMID 8789261, PMID 9169874, PMID 11544256, PMID 8196765, PMID 24374639, PMID 7608137, PMID 1332308, PMID 8972579, PMID 8203164

Pathway: Cardiolipin Biosynthesis CL(10:0/12:0/20:1(11Z)/26:1(9Z)) (SMP0003124, PW003922)